One subsystem of AGORA2 Helicobacter pylori Hp P 3, a genome-scale metabolic model of Helicobacter pylori Hp P 3, version 2.01: 5 reactions and 9 genes.
Reactions are grouped by the subsystem they have in other AGORA2 strains.

1. S-Alkyl-L-cysteine S-oxide alkyl-sulfenate-lyase
   S-Alkyl-L-cysteine S-oxide ⇌ 2-aminoacrylic acid + Alkyl sulfenate  (cytoplasm)
   Genes: WP_001242864.1

2. thiol-containing-reductant:hydroperoxide oxidoreductase
   2 Aryl thiol + Hydroperoxide ⇌ Water + alcohol + Oxidized thiol-containing reductant (R-S-S-R)  (cytoplasm)
   Genes: WP_000412959.1 or WP_000961643.1

3. 2-mercaptoethanesulfonate,acetoacetate:NADP+ oxidoreductase
   Acetoacetate + Coenzyme M + Nicotinamide adenine dinucleotide phosphate ⇌ Carbon dioxide + Nicotinamide adenine dinucleotide phosphate - reduced + 2-(2-Oxopropylthio)ethanesulfonate  (cytoplasm)
   Genes: WP_000564382.1

4. Thioredoxin reductase (EC 1.8.1.9)
   proton + Nicotinamide adenine dinucleotide phosphate - reduced + Oxidized thioredoxin ⇌ Nicotinamide adenine dinucleotide phosphate + Reduced thioredoxin  (cytoplasm)
   Genes: AYS23_RS04860
   MetaNetX MNXR84310

5. Thiosulfate thiol sulfurtransferase
   2 Reduced glutathione + thiosulfate(2-) ⇌ Oxidized glutathione + Hydrogen sulfide + Sulfite  (cytoplasm)
   Genes: AYS23_RS03050 or AYS23_RS01515 or AYS23_RS01520 or WP_001147560.1
   MetaNetX MNXR84885

Subsystem: Sulfur metabolism